Pathway: Metabolic pathways - Bacillus velezensis FZB42 (part 5 of 7)
KEGG pathway bay01100
Organism: Bacillus velezensis FZB42 (Prokaryotes > Bacteria > Bacilli > Bacillus)
Derived from the reference map by orthology, which does not show that the pathway is active here.

Further reactions:
* 3-Oxopropanoate <=> Acetyl-CoA. 3-Oxopropanoate + CoA + NADP+ <=> Acetyl-CoA + CO2 + NADPH + H+ (R00706, EC 1.2.1.18). Catalysed by malonate-semialdehyde dehydrogenase (acetylating) / methylmalonate-semialdehyde dehydrogenase: RBAM_036780.
* O-Phospho-L-homoserine <=> L-Threonine. O-Phospho-L-homoserine + H2O <=> L-Threonine + Orthophosphate (R01466, EC 4.2.3.1). Catalysed by threonine synthase: RBAM_029360.
* Reduced FMN <=> FMN. Reduced FMN + NAD+ <=> FMN + NADH + H+ (R05705, EC 1.5.1.39). Catalysed by FMN reductase [NAD(P)H]: nfsA (RBAM_004110).
* L-Ribulose 5-phosphate <=> D-Xylulose 5-phosphate (R05850, EC 5.1.3.4). Catalysed by L-ribulose-5-phosphate 4-epimerase: araD (RBAM_025840).
* Long-chain acyl-[acyl-carrier protein] <=> Pimeloyl-[acyl-carrier protein]. Long-chain acyl-[acyl-carrier protein] + 2 Reduced flavodoxin + 3 Oxygen <=> Pimeloyl-[acyl-carrier protein] + n-Alkanal + 2 Oxidized flavodoxin + 3 H2O (R10123, EC 1.14.14.46). Catalysed by pimeloyl-[acyl-carrier protein] synthase: RBAM_018240.
* L-Serine <=> Pyruvate. L-Serine <=> Pyruvate + Ammonia (R00220, EC 4.3.1.17, 4.3.1.19). Catalysed by L-serine dehydratase: sdaAB (RBAM_015680), sdaAA (RBAM_015690); threonine dehydratase: ilvA.
* 3-Aminopropanal <=> beta-Alanine. 3-Aminopropanal + NAD+ + H2O <=> beta-Alanine + NADH + H+ (R00904, EC 1.2.1.3). Catalysed by aldehyde dehydrogenase (NAD+): RBAM_019060, RBAM_026600, RBAM_036890.
* 8-Amino-7-(carboxyamino)nonanoate <=> Dethiobiotin. 8-Amino-7-(carboxyamino)nonanoate + ATP <=> Dethiobiotin + ADP + Orthophosphate (R12934, EC 6.3.3.3). Catalysed by dethiobiotin synthetase: bioD.
* D-Glucose 1-phosphate <=> CDP-glucose. CTP + D-Glucose 1-phosphate <=> Diphosphate + CDP-glucose (R00956, EC 2.7.7.33). Catalysed by glucose-1-phosphate cytidylyltransferase: rfbF (RBAM_007520).
* UDP-N-acetyl-alpha-D-glucosamine <=> UDP-N-acetyl-2-amino-2-deoxy-D-glucuronate. UDP-N-acetyl-alpha-D-glucosamine + 2 NAD+ + H2O <=> UDP-N-acetyl-2-amino-2-deoxy-D-glucuronate + 2 NADH + 2 H+ (R00421, EC 1.1.1.136). Catalysed by UDP-N-acetyl-D-glucosamine dehydrogenase: RBAM_031240.
* Decaprenol phosphate + UDP-N-acetyl-D-glucosamine <=> GlcNAc-pyrophosphoryldecaprenol. UDP-N-acetyl-D-glucosamine + Decaprenol phosphate <=> UMP + GlcNAc-pyrophosphoryldecaprenol (R12075, EC 2.7.8.35). Catalysed by UDP-GlcNAc:undecaprenyl-phosphate/decaprenyl-phosphate GlcNAc-1-phosphate transferase: RBAM_032680.
* 1D-myo-Inositol 3-phosphate <=> myo-Inositol. 1D-myo-Inositol 3-phosphate + H2O <=> myo-Inositol + Orthophosphate (R01187, EC 3.1.3.25). Catalysed by myo-inositol-1(or 4)-monophosphatase: RBAM_002050, RBAM_014530.
* N4-Acetylaminobutanal <=> 4-Acetamidobutanoate. N4-Acetylaminobutanal + NAD+ + H2O <=> 4-Acetamidobutanoate + NADH + H+ (R05050, EC 1.2.1.3). Catalysed by aldehyde dehydrogenase (NAD+): RBAM_019060, RBAM_026600, RBAM_036890.
* 1-Acyl-sn-glycerol 3-phosphate <=> Phosphatidate. Phosphatidate + CoA <=> 1-Acyl-sn-glycerol 3-phosphate + Acyl-CoA (R02241, EC 2.3.1.51). Catalysed by 1-acyl-sn-glycerol-3-phosphate acyltransferase: RBAM_009770, RBAM_019950.
* [Lipoyl-carrier protein E2]-N6-octanoyl-L-lysine <=> Enzyme N6-(dihydrolipoyl)lysine. [Lipoyl-carrier protein E2]-N6-octanoyl-L-lysine + [Fe-S] cluster scaffold protein carrying a [4Fe-4S]2+ cluster + 2 S-Adenosyl-L-methionine + 2 Reduced [2Fe-2S] ferredoxin + 8 H+ <=> Enzyme N6-(dihydrolipoyl)lysine + [Fe-S] cluster scaffold protein + 2 Hydrogen sulfide + 4 Fe2+ + 2 L-Methionine + 2 5'-Deoxyadenosine + 2 Oxidized [2Fe-2S] ferredoxin (R12423, EC 2.8.1.8). Catalysed by lipoyl synthase: lipA.
* 2,5-Dioxopentanoate <=> 2-Oxoglutarate. 2,5-Dioxopentanoate + NADP+ + H2O <=> 2-Oxoglutarate + NADPH + H+ (R00264, EC 1.2.1.3). Catalysed by aldehyde dehydrogenase (NAD+): RBAM_019060, RBAM_026600, RBAM_036890.
* dTDP-4-amino-4,6-dideoxy-D-galactose <=> dTDP-4-acetamido-4,6-dideoxy-alpha-D-galactose. Acetyl-CoA + dTDP-4-amino-4,6-dideoxy-D-galactose <=> CoA + dTDP-4-acetamido-4,6-dideoxy-alpha-D-galactose (R10142, EC 2.3.1.210). Catalysed by dTDP-4-amino-4,6-dideoxy-D-galactose acyltransferase: RBAM_035130.
* L-Ornithine <=> D-Ornithine (R00672, EC 5.1.1.10). Catalysed by amino-acid racemase: RBAM_005490.
* L-Arogenate <=> L-Phenylalanine. L-Arogenate <=> L-Phenylalanine + H2O + CO2 (R00691, EC 4.2.1.51). Catalysed by prephenate dehydratase: pheA.
* L-Glutamate 5-semialdehyde <=> L-Glutamate. L-Glutamate 5-semialdehyde + NADP+ + H2O <=> L-Glutamate + NADPH + H+ (R13148, EC 1.2.1.88). Catalysed by 1-pyrroline-5-carboxylate dehydrogenase: pruA (RBAM_003450), pruA (RBAM_034980).
* Nitrate <=> Nitrite. Nitrate + Hydroquinone <=> Nitrite + Quinone + H2O (R09497, EC 1.7.5.1). Catalysed by nitrate reductase / nitrite oxidoreductase, alpha subunit: RBAM_034430; nitrate reductase / nitrite oxidoreductase, beta subunit: narH; nitrate reductase gamma subunit: narI.
* D-Glucose 1-phosphate <=> D-Glucose 6-phosphate (R08639, EC 5.4.2.2). Catalysed by phosphoglucomutase: RBAM_009570.
* UDP-N-acetyl-alpha-D-glucosamine <=> UDP-N-acetyl-D-mannosamine (R00420, EC 5.1.3.14). Catalysed by UDP-N-acetylglucosamine 2-epimerase (non-hydrolysing): RBAM_032810.
* Hexadecanoic acid <=> Palmitoyl-CoA. ATP + Hexadecanoic acid + CoA <=> AMP + Palmitoyl-CoA + Diphosphate (R01280, EC 6.2.1.3). Catalysed by long-chain-fatty-acid---CoA ligase: RBAM_010470, RBAM_025620.
* D-Ribose 5-phosphate <=> 5-Phospho-alpha-D-ribose 1-diphosphate. ATP + D-Ribose 5-phosphate <=> AMP + 5-Phospho-alpha-D-ribose 1-diphosphate (R01049, EC 2.7.6.1). Catalysed by ribose-phosphate pyrophosphokinase: RBAM_000600.
* D-Ribose 5-phosphate + D-Glyceraldehyde 3-phosphate + L-Glutamine <=> Pyridoxal phosphate. D-Ribose 5-phosphate + D-Glyceraldehyde 3-phosphate + L-Glutamine <=> Pyridoxal phosphate + L-Glutamate + 3 H2O + Orthophosphate (R10089, EC 4.3.3.6). Catalysed by pyridoxal 5'-phosphate synthase pdxS subunit: pdxS (RBAM_000140); pyridoxal 5'-phosphate synthase pdxT subunit: pdxT (RBAM_000150).
* 2-Oxoadipate <=> Glutaryl-CoA. 2-Oxoadipate + CoA + NAD+ <=> Glutaryl-CoA + CO2 + NADH + H+ (R01933, EC 1.2.1.-). Catalysed by dihydrolipoyl dehydrogenase: lpdA; 2-oxoglutarate dehydrogenase E2 component (dihydrolipoamide succinyltransferase): odhB.
* Cadaverine <=> N-Hydroxycadaverine. Cadaverine + FADH2 + Oxygen <=> N-Hydroxycadaverine + FAD + H2O (R13598, EC 1.14.13.-). Catalysed by putrescine/cadaverine/1,3-diaminopropane N-hydroxylase: RBAM_010080.
* Malonyl-[acyl-carrier protein] + Hexadecanoyl-[acp] <=> 3-Oxostearoyl-[acp]. Hexadecanoyl-[acp] + Malonyl-[acyl-carrier protein] <=> 3-Oxostearoyl-[acp] + Acyl-carrier protein + CO2 (R07762, EC 2.3.1.179). Catalysed by 3-oxoacyl-[acyl-carrier-protein] synthase II: fabF.
* 3-Oxostearoyl-[acp] <=> (3R)-3-Hydroxyoctadecanoyl-[acyl-carrier protein]. 3-Oxostearoyl-[acp] + NADPH + H+ <=> (3R)-3-Hydroxyoctadecanoyl-[acyl-carrier protein] + NADP+ (R07763, EC 1.1.1.100). Catalysed by 3-oxoacyl-[acyl-carrier protein] reductase: fabG, RBAM_016720, RBAM_022040, RBAM_026350, RBAM_030000.
* (3R)-3-Hydroxyoctadecanoyl-[acyl-carrier protein] <=> (2E)-Octadecenoyl-[acp]. (3R)-3-Hydroxyoctadecanoyl-[acyl-carrier protein] <=> (2E)-Octadecenoyl-[acp] + H2O (R07764, EC 2.3.1.-, 4.2.1.-). Catalysed by 3-hydroxyacyl-[acyl-carrier-protein] dehydratase: fabZ.
* (2E)-Octadecenoyl-[acp] <=> Octadecanoyl-[acyl-carrier protein]. (2E)-Octadecenoyl-[acp] + NADH + H+ <=> Octadecanoyl-[acyl-carrier protein] + NAD+ (R07765, EC 1.3.1.9). Catalysed by enoyl-[acyl-carrier protein] reductase I: fabI.
* Octanoic acid <=> [Lipoyl-carrier protein E2]-N6-octanoyl-L-lysine. ATP + Octanoic acid + Lipoyl-carrier protein E2 <=> [Lipoyl-carrier protein E2]-N6-octanoyl-L-lysine + AMP + Diphosphate (R12429, EC 6.3.1.20). Catalysed by lipoate---protein ligase: RBAM_010450.
* Retinol <=> Retinal. Retinol + NAD+ <=> Retinal + NADH + H+ (R02124, EC 1.1.1.1). Catalysed by S-(hydroxymethyl)glutathione dehydrogenase / alcohol dehydrogenase: RBAM_003560, RBAM_005890; alcohol dehydrogenase, propanol-preferring: adhP (RBAM_017440).
* CoA <=> Acyl-carrier protein. CoA + Apo-[acyl-carrier protein] <=> Adenosine 3',5'-bisphosphate + Acyl-carrier protein (R01625, EC 2.7.8.7, 2.7.8.-). Catalysed by holo-[acyl-carrier protein] synthase: RBAM_004960; 4'-phosphopantetheinyl transferase: RBAM_003740.
* Butanoyl-CoA <=> Acetoacetyl-CoA. Butanoyl-CoA + Acetoacetate <=> Butanoic acid + Acetoacetyl-CoA (R01365, EC 2.8.3.9). Catalysed by acetate CoA/acetoacetate CoA-transferase alpha subunit: RBAM_019560; acetate CoA/acetoacetate CoA-transferase beta subunit: RBAM_019550.
* Acetoacetyl-CoA <=> Acetoacetate. Succinyl-CoA + Acetoacetate <=> Succinate + Acetoacetyl-CoA (R00410, EC 2.8.3.5). Catalysed by 3-oxoacid CoA-transferase subunit A: RBAM_018220; 3-oxoacid CoA-transferase subunit B: RBAM_018210.
* Acetoacetyl-CoA <=> Acetoacetate. Acetoacetyl-CoA + Acetate <=> Acetoacetate + Acetyl-CoA (R01359, EC 2.8.3.8). Catalysed by acetate CoA/acetoacetate CoA-transferase alpha subunit: RBAM_019560; acetate CoA/acetoacetate CoA-transferase beta subunit: RBAM_019550.
* Acetoacetyl-CoA <=> (S)-3-Hydroxybutanoyl-CoA. (S)-3-Hydroxybutanoyl-CoA + NADP+ <=> Acetoacetyl-CoA + NADPH + H+ (R01976, EC 1.1.1.157). Catalysed by 3-hydroxybutyryl-CoA dehydrogenase: RBAM_022440.
* 3-Oxopropanoate <=> beta-Alanine. beta-Alanine + 2-Oxoglutarate <=> 3-Oxopropanoate + L-Glutamate (R00908, EC 2.6.1.19). Catalysed by 4-aminobutyrate aminotransferase / (S)-3-amino-2-methylpropionate transaminase / 5-aminovalerate transaminase: gabT.
* Propanoyl-CoA <=> Propanoyl phosphate. Propanoyl-CoA + Orthophosphate <=> Propanoyl phosphate + CoA (R00921, EC 2.3.1.8). Catalysed by phosphate acetyltransferase: pta.
* Propanoyl-CoA <=> 2-Methylacetoacetyl-CoA. Propanoyl-CoA + Acetyl-CoA <=> CoA + 2-Methylacetoacetyl-CoA (R00927, EC 2.3.1.16). Catalysed by acetyl-CoA acyltransferase: RBAM_029910.
* Propanoyl-CoA <=> Enzyme N6-(S-propyldihydrolipoyl)lysine. Propanoyl-CoA + Enzyme N6-(dihydrolipoyl)lysine <=> CoA + Enzyme N6-(S-propyldihydrolipoyl)lysine (R10998, EC 2.3.1.168). Catalysed by 2-oxoisovalerate dehydrogenase E2 component (dihydrolipoyl transacylase): RBAM_022310.
* Fumarate <=> L-Aspartate. L-Aspartate <=> Fumarate + Ammonia (R00490, EC 4.3.1.1). Catalysed by aspartate ammonia-lyase: aspA (RBAM_021700).
* L-Glutamate <=> L-Glutamine. L-Glutamine + H2O <=> L-Glutamate + Ammonia (R00256, EC 3.5.1.2, 6.3.5.5). Catalysed by glutaminase: RBAM_002800, glsA (RBAM_014690); carbamoyl-phosphate synthase large subunit: RBAM_011240, carB; carbamoyl-phosphate synthase small subunit: RBAM_011230, carA; phosphoribosylformylglycinamidine synthase subunit PurQ / glutaminase: purQ.
* 2-Oxoglutaramate <=> 2-Oxoglutarate. 2-Oxoglutaramate + H2O <=> 2-Oxoglutarate + Ammonia (R00269, EC 3.5.1.3). Catalysed by omega-amidase: RBAM_013350.
* L-Glutamate <=> D-Glutamate (R00260, EC 5.1.1.3). Catalysed by glutamate racemase: racE (RBAM_025460).
* 2-Oxoglutarate <=> L-Glutamate. 2 L-Glutamate + NADP+ <=> L-Glutamine + 2-Oxoglutarate + NADPH + H+ (R00114, EC 1.4.1.13). Catalysed by glutamate synthase (NADPH) large chain: gltB; glutamate synthase (NADPH) small chain: gltD.
* L-Glutamate <=> (S)-1-Pyrroline-5-carboxylate. (S)-1-Pyrroline-5-carboxylate + NAD+ + 2 H2O <=> L-Glutamate + NADH + H+ (R00707, EC 1.2.1.88). Catalysed by 1-pyrroline-5-carboxylate dehydrogenase: pruA.
* 2-Oxoglutarate <=> L-Glutamate. L-Glutamate + NAD+ + H2O <=> 2-Oxoglutarate + Ammonia + NADH + H+ (R00243, EC 1.4.1.2). Catalysed by glutamate dehydrogenase: gudB (RBAM_021110), RBAM_034990.
* Glyoxylate <=> Glycolate. Glycolate + NADP+ <=> Glyoxylate + NADPH + H+ (R00465, EC 1.1.1.79). Catalysed by glyoxylate/hydroxypyruvate/2-ketogluconate reductase: RBAM_031930.
* (4R)-4-Hydroxy-2-oxoglutarate <=> L-erythro-4-Hydroxyglutamate. L-erythro-4-Hydroxyglutamate + 2-Oxoglutarate <=> (4R)-4-Hydroxy-2-oxoglutarate + L-Glutamate (R05052, EC 2.6.1.1). Catalysed by aspartate aminotransferase: RBAM_020520; aspartate aminotransferase: RBAM_009800.
* L-erythro-4-Hydroxyglutamate <=> L-1-Pyrroline-3-hydroxy-5-carboxylate. L-1-Pyrroline-3-hydroxy-5-carboxylate + NAD+ + 2 H2O <=> L-erythro-4-Hydroxyglutamate + NADH + H+ (R04444, EC 1.2.1.88). Catalysed by 1-pyrroline-5-carboxylate dehydrogenase: pruA.
* L-erythro-4-Hydroxyglutamate <=> L-1-Pyrroline-3-hydroxy-5-carboxylate. L-1-Pyrroline-3-hydroxy-5-carboxylate + NADP+ + 2 H2O <=> L-erythro-4-Hydroxyglutamate + NADPH + H+ (R04445, EC 1.2.1.88). Catalysed by 1-pyrroline-5-carboxylate dehydrogenase: pruA.
* L-erythro-4-Hydroxyglutamate <=> L-4-Hydroxyglutamate semialdehyde. L-erythro-4-Hydroxyglutamate + NADH + H+ <=> L-4-Hydroxyglutamate semialdehyde + NAD+ + H2O (R05051, EC 1.2.1.88). Catalysed by 1-pyrroline-5-carboxylate dehydrogenase: pruA.
* (4R)-4-Hydroxy-2-oxoglutarate <=> L-erythro-4-Hydroxyglutamate. D-Aspartate + (4R)-4-Hydroxy-2-oxoglutarate <=> Oxaloacetate + L-erythro-4-Hydroxyglutamate (R05053, EC 2.6.1.21). Catalysed by D-alanine transaminase: dat (RBAM_009900).
* Glyoxylate <=> Glycolate. Glycolate + Acceptor <=> Glyoxylate + Reduced acceptor (R00476, EC 1.1.99.14). Catalysed by glycolate dehydrogenase FAD-linked subunit: glcD; glycolate dehydrogenase iron-sulfur subunit: RBAM_025760.
* Pyridoxine <=> Pyridoxine phosphate. ATP + Pyridoxine <=> ADP + Pyridoxine phosphate (R01909, EC 2.7.1.35). Catalysed by pyridoxine kinase: RBAM_035260.
* Glycine <=> L-2-Amino-3-oxobutanoic acid. Acetyl-CoA + Glycine <=> CoA + L-2-Amino-3-oxobutanoic acid (R00371, EC 2.3.1.29). Catalysed by glycine C-acetyltransferase: RBAM_016840.
* L-Threonine <=> L-2-Amino-3-oxobutanoic acid. L-Threonine + NAD+ <=> L-2-Amino-3-oxobutanoic acid + NADH + H+ (R01465, EC 1.1.1.103). Catalysed by threonine 3-dehydrogenase: tdh (RBAM_016830).
* Acetate <=> Acetyl adenylate. ATP + Acetate <=> Diphosphate + Acetyl adenylate (R00316, EC 6.2.1.1). Catalysed by acetyl-CoA synthetase: RBAM_026490, acsA.
* Acetyl adenylate <=> Acetyl-CoA. Acetyl adenylate + CoA <=> AMP + Acetyl-CoA (R00236, EC 6.2.1.1). Catalysed by acetyl-CoA synthetase: RBAM_026490, acsA.
* Acetaldehyde <=> Acetate. Acetaldehyde + NAD+ + H2O <=> Acetate + NADH + H+ (R00710, EC 1.2.1.3). Catalysed by aldehyde dehydrogenase (NAD+): RBAM_019060, RBAM_026600, RBAM_036890.
* Pyruvate <=> Acetyl phosphate. Pyruvate + Orthophosphate + Oxygen <=> Acetyl phosphate + Hydrogen peroxide + CO2 (R00207, EC 1.2.3.3). Catalysed by pyruvate oxidase: RBAM_004560.
* Acetyl phosphate <=> Acetate. Acetyl phosphate + H2O <=> Acetate + Orthophosphate (R00317, EC 3.6.1.7). Catalysed by acylphosphatase: RBAM_007840.
* Pyruvate <=> Acetyl-CoA. Pyruvate + CoA + NAD+ <=> Acetyl-CoA + CO2 + NADH + H+ (R00209, EC 1.2.1.104). Catalysed by pyruvate dehydrogenase E1 component subunit alpha: pdhA (RBAM_014420); pyruvate dehydrogenase E1 component subunit beta: RBAM_014430; dihydrolipoyl dehydrogenase: lpdA; pyruvate dehydrogenase E2 component (dihydrolipoyllysine-residue acetyltransferase): RBAM_008320, pdhC (RBAM_014440).
* Pyruvate <=> (S)-Lactate. (S)-Lactate + NAD+ <=> Pyruvate + NADH + H+ (R00703, EC 1.1.1.27). Catalysed by L-lactate dehydrogenase: RBAM_003290.
* Pyruvate <=> L-Cysteine. L-Cysteine + H2O <=> Hydrogen sulfide + Pyruvate + Ammonia (R00782, EC 4.4.1.1, 4.4.1.13). Catalysed by cysteine-S-conjugate beta-lyase: metC; cysteine-S-conjugate beta-lyase: RBAM_028540; cystathionine gamma-lyase / homocysteine desulfhydrase: RBAM_024350.
* L-Cystine <=> Thiocysteine. L-Cystine + H2O <=> Pyruvate + Ammonia + Thiocysteine (R02408, EC 4.4.1.1, 4.4.1.13). Catalysed by cysteine-S-conjugate beta-lyase: metC; cysteine-S-conjugate beta-lyase: RBAM_028540; cystathionine gamma-lyase / homocysteine desulfhydrase: RBAM_024350.
* L-Cysteate <=> 3-Sulfopyruvate. L-Cysteate + 2-Oxoglutarate <=> 3-Sulfopyruvate + L-Glutamate (R02433, EC 2.6.1.1). Catalysed by aspartate aminotransferase: RBAM_020520; aspartate aminotransferase: RBAM_009800.
* Pyruvate <=> D-Alanine. D-Alanine + 2-Oxoglutarate <=> Pyruvate + D-Glutamate (R01148, EC 2.6.1.21). Catalysed by D-alanine transaminase: dat.
* D-Alanine <=> D-Alanyl-D-alanine. ATP + 2 D-Alanine <=> ADP + Orthophosphate + D-Alanyl-D-alanine (R01150, EC 6.3.2.4). Catalysed by D-alanine-D-alanine ligase: RBAM_004900.
* D-Alanine <=> O-D-Alanyl-poly(ribitol phosphate). ATP + D-Alanine + Poly(ribitol phosphate) <=> AMP + Diphosphate + O-D-Alanyl-poly(ribitol phosphate) (R02718, EC 6.1.1.13). Catalysed by D-alanine--poly(phosphoribitol) ligase subunit 1: dltA (RBAM_035710); D-alanine--poly(phosphoribitol) ligase subunit 2: dltC (RBAM_035730).
* Pyruvate <=> D-Alanine. D-Amino acid + Pyruvate <=> 2-Oxo acid + D-Alanine (R01344, EC 2.6.1.21). Catalysed by D-alanine transaminase: dat.
* L-Cysteine <=> D-Cysteine (R00903, EC 5.1.1.10). Catalysed by amino-acid racemase: RBAM_005490.
* 3-Sulfinylpyruvate <=> 3-Sulfino-L-alanine. 3-Sulfino-L-alanine + 2-Oxoglutarate <=> 3-Sulfinylpyruvate + L-Glutamate (R02619, EC 2.6.1.1). Catalysed by aspartate aminotransferase: RBAM_020520; aspartate aminotransferase: RBAM_009800.
* L-Cysteine + [Enzyme]-cysteine <=> [Enzyme]-S-sulfanylcysteine. [Enzyme]-cysteine + L-Cysteine <=> [Enzyme]-S-sulfanylcysteine + L-Alanine (R07460, EC 2.8.1.7). Catalysed by cysteine desulfurase: RBAM_024620, RBAM_024930, RBAM_026520.
* Taurine <=> Sulfoacetaldehyde. Taurine + Pyruvate <=> Sulfoacetaldehyde + L-Alanine (R05652, EC 2.6.1.77). Catalysed by taurine-pyruvate aminotransferase: RBAM_009520.
* Mercaptopyruvate <=> L-Cysteine. L-Cysteine + 2-Oxoglutarate <=> Mercaptopyruvate + Glutamate (R00896, EC 2.6.1.1). Catalysed by aspartate aminotransferase: RBAM_020520; aspartate aminotransferase: RBAM_009800.
* Phosphoenolpyruvate <=> Pyruvate. Nucleoside triphosphate + Pyruvate <=> NDP + Phosphoenolpyruvate (R02320, EC 2.7.1.40). Catalysed by pyruvate kinase: pyk.
* Oxaloacetate <=> L-Aspartate. L-Aspartate + H2O + Oxygen <=> Oxaloacetate + Ammonia + Hydrogen peroxide (R00357, EC 1.4.3.16). Catalysed by L-aspartate oxidase: nadB.
* 2-Oxoglutarate <=> Succinyl-CoA. 2-Oxoglutarate + CoA + NAD+ <=> Succinyl-CoA + CO2 + NADH + H+ (R08549, EC 1.2.1.105). Catalysed by 2-oxoglutarate dehydrogenase E1 component: sucA; dihydrolipoyl dehydrogenase: lpdA; 2-oxoglutarate dehydrogenase E2 component (dihydrolipoamide succinyltransferase): odhB.
* D-Glutamate <=> D-Glutamine. D-Glutamine + H2O <=> D-Glutamate + Ammonia (R01579, EC 3.5.1.2). Catalysed by glutaminase: RBAM_002800, glsA; phosphoribosylformylglycinamidine synthase subunit PurQ / glutaminase: purQ.
* L-Glutamine <=> D-Glutamine (R00579, EC 5.1.1.10). Catalysed by amino-acid racemase: RBAM_005490.
* 2-Hydroxy-6-oxoocta-2,4,7-trienoate <=> 3-Vinylcatechol. 3-Vinylcatechol + Oxygen <=> 2-Hydroxy-6-oxoocta-2,4,7-trienoate (R05404, EC 1.13.11.2). Catalysed by catechol 2,3-dioxygenase: RBAM_008430.
* (S)-Methylmalonate semialdehyde <=> Propanoyl-CoA. (S)-Methylmalonate semialdehyde + CoA + NAD+ <=> Propanoyl-CoA + CO2 + NADH + H+ (R00935, EC 1.2.1.27). Catalysed by malonate-semialdehyde dehydrogenase (acetylating) / methylmalonate-semialdehyde dehydrogenase: RBAM_036780.
* (S)-Methylmalonate semialdehyde <=> Methylmalonate. (S)-Methylmalonate semialdehyde + NAD+ + H2O <=> Methylmalonate + NADH + H+ (R03869, EC 1.2.1.3). Catalysed by aldehyde dehydrogenase (NAD+): RBAM_019060, RBAM_026600, RBAM_036890.
* (S)-Methylmalonate semialdehyde <=> L-3-Aminoisobutanoate. L-3-Aminoisobutanoate + 2-Oxoglutarate <=> (S)-Methylmalonate semialdehyde + L-Glutamate (R04188, EC 2.6.1.22). Catalysed by 4-aminobutyrate aminotransferase / (S)-3-amino-2-methylpropionate transaminase / 5-aminovalerate transaminase: gabT.
* 2-Methylpropanoyl-CoA <=> [Dihydrolipoyllysine-residue (2-methylpropanoyl)transferase] S-(2-methylpropanoyl)dihydrolipoyllysine. 2-Methylpropanoyl-CoA + Enzyme N6-(dihydrolipoyl)lysine <=> CoA + [Dihydrolipoyllysine-residue (2-methylpropanoyl)transferase] S-(2-methylpropanoyl)dihydrolipoyllysine (R02662, EC 2.3.1.168). Catalysed by 2-oxoisovalerate dehydrogenase E2 component (dihydrolipoyl transacylase): RBAM_022310.
* D-Phenylalanine <=> Phenylpyruvate. D-Phenylalanine + 2-Oxoglutarate <=> Phenylpyruvate + D-Glutamate (R01582, EC 2.6.1.21). Catalysed by D-alanine transaminase: dat.
* 4-Hydroxyphenylacetate <=> 3,4-Dihydroxyphenylacetate. 4-Hydroxyphenylacetate + Oxygen + NADH + H+ <=> 3,4-Dihydroxyphenylacetate + NAD+ + H2O (R02698, EC 1.14.14.9). Catalysed by 4-hydroxyphenylacetate 3-monooxygenase: hpaB (RBAM_002630).
* 4-Hydroxy-3-methoxy-benzaldehyde <=> Vanillate. 4-Hydroxy-3-methoxy-benzaldehyde + NAD+ + H2O <=> Vanillate + NADH + H+ (R05699, EC 1.2.1.67). Catalysed by vanillin dehydrogenase: RBAM_007590.
* Itaconate <=> Itaconyl-CoA. ATP + Itaconate + CoA <=> ADP + Orthophosphate + Itaconyl-CoA (R02404, EC 6.2.1.5). Catalysed by succinyl-CoA synthetase alpha subunit: sucD; succinyl-CoA synthetase beta subunit: sucC.
* Glycerone phosphate <=> Methylglyoxal. Glycerone phosphate <=> Methylglyoxal + Orthophosphate (R01016, EC 4.2.3.3). Catalysed by methylglyoxal synthase: mgsA (RBAM_020630).
* Glycerone phosphate <=> 2-Deoxy-5-keto-D-gluconic acid 6-phosphate. 2-Deoxy-5-keto-D-gluconic acid 6-phosphate <=> 3-Oxopropanoate + Glycerone phosphate (R05378, EC 4.1.2.29). Catalysed by 6-phospho-5-dehydro-2-deoxy-D-gluconate aldolase: RBAM_036690.
* 2-Deoxy-5-keto-D-gluconic acid 6-phosphate <=> 2-Deoxy-5-keto-D-gluconic acid. 2-Deoxy-5-keto-D-gluconic acid + ATP <=> 2-Deoxy-5-keto-D-gluconic acid 6-phosphate + ADP (R05661, EC 2.7.1.92). Catalysed by 5-dehydro-2-deoxygluconokinase: iolC (RBAM_036760).
* D-Ribulose 5-phosphate <=> D-Ribulose. ATP + D-Ribulose <=> ADP + D-Ribulose 5-phosphate (R01526, EC 2.7.1.16). Catalysed by L-ribulokinase: araB (RBAM_025850).
* GTP <=> Guanosine 3'-diphosphate 5'-triphosphate. ATP + GTP <=> AMP + Guanosine 3'-diphosphate 5'-triphosphate (R00429, EC 2.7.6.5). Catalysed by GTP diphosphokinase / guanosine-3',5'-bis(diphosphate) 3'-diphosphatase: relA (RBAM_024710); GTP pyrophosphokinase: RBAM_011610, RBAM_035680.
* Guanosine 3',5'-bis(diphosphate) <=> GDP. Guanosine 3',5'-bis(diphosphate) + H2O <=> GDP + Diphosphate (R00336, EC 3.1.7.2). Catalysed by GTP diphosphokinase / guanosine-3',5'-bis(diphosphate) 3'-diphosphatase: relA.
* GDP <=> GTP. GTP + Pyruvate <=> GDP + Phosphoenolpyruvate (R00430, EC 2.7.1.40). Catalysed by pyruvate kinase: pyk.
* Guanine <=> GMP. GMP + Diphosphate <=> Guanine + 5-Phospho-alpha-D-ribose 1-diphosphate (R01229, EC 2.4.2.22, 2.4.2.8). Catalysed by hypoxanthine phosphoribosyltransferase: hpt (RBAM_000790); xanthine phosphoribosyltransferase: xpt (RBAM_020260).
* Xanthine <=> Xanthosine 5'-phosphate. Xanthosine 5'-phosphate + Diphosphate <=> Xanthine + 5-Phospho-alpha-D-ribose 1-diphosphate (R02142, EC 2.4.2.22, 2.4.2.8). Catalysed by hypoxanthine phosphoribosyltransferase: hpt; xanthine phosphoribosyltransferase: xpt.
* Xanthosine 5'-phosphate <=> Xanthosine. Xanthosine 5'-phosphate + H2O <=> Xanthosine + Orthophosphate (R02719, EC 3.1.3.5). Catalysed by 5'-nucleotidase: RBAM_029460; 2',3'-cyclic-nucleotide 2'-phosphodiesterase / 3'-nucleotidase / 5'-nucleotidase: RBAM_008030.
* Xanthosine <=> Xanthine. Xanthosine + Orthophosphate <=> Xanthine + alpha-D-Ribose 1-phosphate (R02297, EC 2.4.2.1). Catalysed by purine-nucleoside phosphorylase: RBAM_021600; purine-nucleoside phosphorylase: deoD.
* dGTP <=> dGMP. dGTP + H2O <=> dGMP + Diphosphate (R01855, EC 3.6.1.-). Catalysed by XTP/dITP diphosphohydrolase: RBAM_025430.
* Deoxyguanosine <=> dGMP. ATP + Deoxyguanosine <=> ADP + dGMP (R01967, EC 2.7.1.113). Catalysed by deoxyguanosine kinase: RBAM_000200.
* Deoxyguanosine <=> dGMP. dGMP + H2O <=> Deoxyguanosine + Orthophosphate (R01968, EC 3.1.3.5). Catalysed by 5'-nucleotidase: RBAM_029460; 2',3'-cyclic-nucleotide 2'-phosphodiesterase / 3'-nucleotidase / 5'-nucleotidase: RBAM_008030.
* Deoxyguanosine <=> Guanine. Deoxyguanosine + Orthophosphate <=> Guanine + 2-Deoxy-D-ribose 1-phosphate (R01969, EC 2.4.2.1). Catalysed by purine-nucleoside phosphorylase: RBAM_021600; purine-nucleoside phosphorylase: deoD.
* Dihydrofolate <=> Folate. Dihydrofolate + NAD+ <=> Folate + NADH + H+ (R02235, EC 1.5.1.3). Catalysed by dihydrofolate reductase: RBAM_019960.
* Folate <=> Tetrahydrofolate. Tetrahydrofolate + 2 NAD+ <=> Folate + 2 NADH + 2 H+ (R00937, EC 1.5.1.3). Catalysed by dihydrofolate reductase: RBAM_019960.
* Tetrahydrofolate <=> 10-Formyltetrahydrofolate. 10-Formyltetrahydrofolate + H2O <=> Formate + Tetrahydrofolate (R00944, EC 3.5.1.10). Catalysed by formyltetrahydrofolate deformylase: purU (RBAM_012920).
* Folinic acid <=> 5,10-Methenyltetrahydrofolate. ATP + Folinic acid + H+ <=> ADP + Orthophosphate + 5,10-Methenyltetrahydrofolate (R02301, EC 6.3.3.2). Catalysed by 5-formyltetrahydrofolate cyclo-ligase: RBAM_023210.
* Tetrahydrofolate <=> 10-Formyltetrahydrofolate. L-Methionyl-tRNA + 10-Formyltetrahydrofolate <=> Tetrahydrofolate + N-Formylmethionyl-tRNA (R03940, EC 2.1.2.9). Catalysed by methionyl-tRNA formyltransferase: RBAM_015560.
* Tetrahydrofolate <=> 5,10-Methenyltetrahydrofolate. 5'-Phosphoribosylglycinamide + 5,10-Methenyltetrahydrofolate + H2O <=> 5'-Phosphoribosyl-N-formylglycinamide + Tetrahydrofolate (R04326, EC 2.1.2.2). Catalysed by phosphoribosylglycinamide formyltransferase 1: purN.
* Folate <=> Tetrahydrofolate. Tetrahydrofolate + 2 NADP+ <=> Folate + 2 NADPH + 2 H+ (R00940, EC 1.5.1.3). Catalysed by dihydrofolate reductase: RBAM_019960.
* Dihydrofolate <=> Folate. Dihydrofolate + NADP+ <=> Folate + NADPH + H+ (R02236, EC 1.5.1.3). Catalysed by dihydrofolate reductase: RBAM_019960.
* P1,P4-Bis(5'-adenosyl)tetraphosphate <=> ADP. P1,P4-Bis(5'-adenosyl)tetraphosphate + H2O <=> 2 ADP (R00125, EC 3.6.1.41). Catalysed by bis(5'-nucleosyl)-tetraphosphatase (symmetrical): RBAM_023930.
* Adenosine <=> Adenine. Adenosine + Orthophosphate <=> Adenine + alpha-D-Ribose 1-phosphate (R01561, EC 2.4.2.1). Catalysed by purine-nucleoside phosphorylase: RBAM_021600; purine-nucleoside phosphorylase: deoD; purine-nucleoside/S-methyl-5'-thioadenosine phosphorylase / adenosine deaminase: pgeF.
* AMP <=> Adenine. AMP + Diphosphate <=> Adenine + 5-Phospho-alpha-D-ribose 1-diphosphate (R00190, EC 2.4.2.7). Catalysed by adenine phosphoribosyltransferase: RBAM_024720.
* dATP <=> dADP. dATP + Pyruvate <=> dADP + Phosphoenolpyruvate (R01138, EC 2.7.1.40). Catalysed by pyruvate kinase: pyk.
* dADP <=> dAMP. ATP + dAMP <=> ADP + dADP (R01547, EC 2.7.4.3). Catalysed by adenylate kinase: RBAM_001620.
* dAMP <=> Deoxyadenosine. dAMP + H2O <=> Deoxyadenosine + Orthophosphate (R02088, EC 3.1.3.5). Catalysed by 5'-nucleotidase: RBAM_029460; 2',3'-cyclic-nucleotide 2'-phosphodiesterase / 3'-nucleotidase / 5'-nucleotidase: RBAM_008030.
* Deoxyadenosine <=> Adenine. Deoxyadenosine + Orthophosphate <=> Adenine + 2-Deoxy-D-ribose 1-phosphate (R02557, EC 2.4.2.1). Catalysed by purine-nucleoside phosphorylase: RBAM_021600; purine-nucleoside phosphorylase: deoD.
* dAMP <=> Deoxyadenosine. ATP + Deoxyadenosine <=> ADP + dAMP (R02089, EC 2.7.1.76). Catalysed by deoxyadenosine/deoxycytidine kinase: RBAM_000190.
* Methanesulfonic acid <=> Sulfite. Methanesulfonic acid + Reduced FMN + Oxygen <=> FMN + Sulfite + H2O + Formaldehyde (R10206, EC 1.14.14.34, 1.14.14.5). Catalysed by alkanesulfonate monooxygenase: ssuD (RBAM_009140).
* L-Methionine <=> L-Methionine S-oxide. L-Methionine + Thioredoxin disulfide + H2O <=> L-Methionine S-oxide + Thioredoxin (R02025, EC 1.8.4.14). Catalysed by L-methionine (R)-S-oxide reductase: RBAM_026570.
* Cob(I)yrinate a,c diamide <=> Adenosyl cobyrinate a,c diamide. Cob(I)yrinate a,c diamide + ATP <=> Adenosyl cobyrinate a,c diamide + Triphosphate (R05220, EC 2.5.1.17). Catalysed by cob(I)alamin adenosyltransferase: RBAM_030280.
* 1-(5'-Phosphoribosyl)-5-amino-4-imidazolecarboxamide <=> 5-Amino-4-imidazolecarboxyamide. 1-(5'-Phosphoribosyl)-5-amino-4-imidazolecarboxamide + Diphosphate <=> 5-Amino-4-imidazolecarboxyamide + 5-Phospho-alpha-D-ribose 1-diphosphate (R04378, EC 2.4.2.7). Catalysed by adenine phosphoribosyltransferase: RBAM_024720.
* Hypoxanthine <=> Adenine. Adenine + H2O <=> Hypoxanthine + Ammonia (R01244, EC 3.5.4.2). Catalysed by adenine deaminase: RBAM_006960, ade (RBAM_014260).
* Hypoxanthine <=> Deoxyinosine. Deoxyinosine + Orthophosphate <=> Hypoxanthine + 2-Deoxy-D-ribose 1-phosphate (R02748, EC 2.4.2.1). Catalysed by purine-nucleoside phosphorylase: RBAM_021600; purine-nucleoside phosphorylase: deoD.
* IMP <=> Hypoxanthine. IMP + Diphosphate <=> Hypoxanthine + 5-Phospho-alpha-D-ribose 1-diphosphate (R01132, EC 2.4.2.8). Catalysed by hypoxanthine phosphoribosyltransferase: hpt.
* IMP <=> GMP. IMP + Ammonia + NADP+ <=> GMP + NADPH + H+ (R01134, EC 1.7.1.7). Catalysed by GMP reductase: guaC (RBAM_029180).
* Dimethylallyl diphosphate <=> tRNA containing 6-isopentenyladenosine. Dimethylallyl diphosphate + tRNA adenine <=> Diphosphate + tRNA containing 6-isopentenyladenosine (R01122, EC 2.5.1.75). Catalysed by tRNA dimethylallyltransferase: miaA (RBAM_017130).
* 3-Methyl-2-oxobutanoic acid <=> L-Valine. L-Valine + H2O + NAD+ <=> 3-Methyl-2-oxobutanoic acid + Ammonia + NADH + H+ (R01434, EC 1.4.1.9). Catalysed by leucine dehydrogenase: RBAM_022360.
* 3-Methyl-2-oxobutanoic acid <=> [Dihydrolipoyllysine-residue (2-methylpropanoyl)transferase] S-(2-methylpropanoyl)dihydrolipoyllysine. 3-Methyl-2-oxobutanoic acid + Enzyme N6-(lipoyl)lysine <=> [Dihydrolipoyllysine-residue (2-methylpropanoyl)transferase] S-(2-methylpropanoyl)dihydrolipoyllysine + CO2 (R01701, EC 1.2.4.4). Catalysed by 2-oxoisovalerate dehydrogenase E1 component subunit alpha: RBAM_022330; 2-oxoisovalerate dehydrogenase E1 component subunit beta: RBAM_022320.
* 2-Oxobutanoate <=> 2-(alpha-Hydroxypropyl)thiamine diphosphate. 2-Oxobutanoate + Thiamin diphosphate <=> 2-(alpha-Hydroxypropyl)thiamine diphosphate + CO2 (R10996, EC 1.2.4.4). Catalysed by 2-oxoisovalerate dehydrogenase E1 component subunit alpha: RBAM_022330; 2-oxoisovalerate dehydrogenase E1 component subunit beta: RBAM_022320.
* 2-(alpha-Hydroxypropyl)thiamine diphosphate <=> Enzyme N6-(S-propyldihydrolipoyl)lysine. 2-(alpha-Hydroxypropyl)thiamine diphosphate + Enzyme N6-(lipoyl)lysine <=> Enzyme N6-(S-propyldihydrolipoyl)lysine + Thiamin diphosphate (R10997, EC 1.2.4.4). Catalysed by 2-oxoisovalerate dehydrogenase E1 component subunit alpha: RBAM_022330; 2-oxoisovalerate dehydrogenase E1 component subunit beta: RBAM_022320.
* (S)-3-Methyl-2-oxopentanoic acid <=> L-Isoleucine. L-Isoleucine + NAD+ + H2O <=> (S)-3-Methyl-2-oxopentanoic acid + Ammonia + NADH + H+ (R02196, EC 1.4.1.9). Catalysed by leucine dehydrogenase: RBAM_022360.
* (S)-3-Methyl-2-oxopentanoic acid <=> [Dihydrolipoyllysine-residue (2-methylpropanoyl)transferase] S-(2-methylbutanoyl)dihydrolipoyllysine. (S)-3-Methyl-2-oxopentanoic acid + Enzyme N6-(lipoyl)lysine <=> [Dihydrolipoyllysine-residue (2-methylpropanoyl)transferase] S-(2-methylbutanoyl)dihydrolipoyllysine + CO2 (R04225, EC 1.2.4.4). Catalysed by 2-oxoisovalerate dehydrogenase E1 component subunit alpha: RBAM_022330; 2-oxoisovalerate dehydrogenase E1 component subunit beta: RBAM_022320.
* (S)-2-Methylbutanoyl-CoA <=> [Dihydrolipoyllysine-residue (2-methylpropanoyl)transferase] S-(2-methylbutanoyl)dihydrolipoyllysine. (S)-2-Methylbutanoyl-CoA + Enzyme N6-(dihydrolipoyl)lysine <=> CoA + [Dihydrolipoyllysine-residue (2-methylpropanoyl)transferase] S-(2-methylbutanoyl)dihydrolipoyllysine (R03174, EC 2.3.1.168). Catalysed by 2-oxoisovalerate dehydrogenase E2 component (dihydrolipoyl transacylase): RBAM_022310.
* alpha-D-Glucose <=> D-Fructose (R00878, EC 5.3.1.5). Catalysed by xylose isomerase: xylA (RBAM_017350).
